Path2Models BMID000000142262: Fatty acid degradation
Organism: Dehalococcoides mccartyi DCMB5
1 reaction and 2 genes.
The model assigns no subsystems; reactions are grouped by the KEGG pathway of their KEGG reaction, so a group may be only a fragment of its pathway. Arrows are two-way because the pipeline did not curate directions.

- diphosphate(3-) + AMP + palmitoyl-CoA ⇌ palmitate + CoA + ATP in the intracellular. Palmitate:CoA ligase (AMP-forming) (EC 6.2.1.12, 6.2.1.3), encoded by dcmb_880 or dcmb_970.